Tyrosine metabolism in Pseudomonas aeruginosa PAO1
Subsystem of modelPOA (euba/BacArena), a genome-scale metabolic model of Pseudomonas aeruginosa PAO1. It holds 10 reactions and 12 genes.

1. Palmitate:CoA ligase (AMP-forming) (RR00812)
   CoA + Palmitate + ATP <=> Pyrophosphate + Palmitoyl-CoA + AMP
   Genes: (PA1288 or PA4589) and (fadD1 [PA3299] or fadD2 [PA3300])

2. ATP:nucleoside-diphosphate phosphatransferase (RR02032)
   H+ + dIDP + ATP <=> dITP + ADP
   Genes: ndk [PA3807]

3. 4a-hydroxytetrahydrobiopterin hydro-lyase (RR04081)
   (6R)-6-(L-erythro-1,2-Dihydroxypropyl)-5,6,7,8-tetrahydro-4a-hydroxypterin <=> (6R)-6-(L-erythro-1,2-Dihydroxypropyl)-7,8-dihydro-6H-pterin + H2O
   Genes: phhB [PA0871]

4. L-erythro-4-Hydroxyglutamate:2-oxoglutarate aminotransferase (IR04173)
   H+ + 2-Oxoglutarate + L-erythro-4-Hydroxyglutamate => D-4-Hydroxy-2-oxoglutarate + L-Glutamate

5. heptosyltransferase I (IR09634)
   ADP-L-glycero-D-manno-heptose + Pseudomonas aeruginosa KDO2-lipidA => H+ + ADP + Pseudomonas aeruginosa LPS core precursor 1 + KDO2-lipidA
   Genes: waaC [PA5011]

6. Orthophosphate:oxaloacetate carboxyl-lyase (phosphorylating) (R) (IR04559)
   Phosphoenolpyruvate + CO2 + H2O => Orthophosphate + H+ + Oxaloacetate
   Genes: ppc [PA3687]

7. 2-Methylcitrate oxaloacetate-lyase (R) (IR04962)
   Oxaloacetate + H2O + Propanoyl-CoA => H+ + CoA + 2-Methylcitrate
   Genes: prpC [PA0795]

8. Alginate production outer membrane protein (IR09913)
   Acetylated Alginate => Acetylated Alginate[e]
   Genes: algE [PA3544]

9. Orotidine-5'-phosphate carboxy-lyase (IR00616)
   H+ + Orotidine 5'-phosphate => UMP + CO2
   Genes: pyrF [PA2876]

10. Allantoin amidohydrolase (IR01366)
   H2O + Allantoin => Allantoate + H+
   Genes: PA1517